Heme synthesis in Staphylococcus epidermidis NIHLM008
Subsystem of AGORA2 Staphylococcus epidermidis NIHLM008, a genome-scale metabolic model of Staphylococcus epidermidis NIHLM008, version 2.01. It holds 10 reactions and 10 genes.

- L-Glutamate 1-semialdehyde ⇌ 5-Amino-4-oxopentanoate in the cytosol. glutamate-1-semialdehyde aminotransferase (EC 5.4.3.8), encoded by HMPREF9977_RS00565 or HMPREF9977_RS10370.
- 2 5-Amino-4-oxopentanoate → 2 H2O + H+ + Porphobilinogen in the cytosol. Porphobilinogen Synthase (EC 4.2.1.24), encoded by HMPREF9977_RS10375.
- H2O + 4 Porphobilinogen → Hydroxymethylbilane + 4 Ammonium in the cytosol. Hydroxymethylbilane Synthase (EC 2.5.1.61, 4.3.1.8), encoded by HMPREF9977_RS10385.
- Hydroxymethylbilane → H2O + Uroporphyrinogen III in the cytosol. Uroporphyrinogen-Iii Synthase (EC 4.2.1.75), encoded by HMPREF9977_RS10380.
- 4 H+ + Uroporphyrinogen III → 4 CO2 + Coproporphyrinogen III in the cytosol. Uroporphyrinogen Decarboxylase (Uroporphyrinogen Iii) (EC 4.1.1.37), encoded by HMPREF9977_RS11020.
- Coproporphyrinogen III + 2 H+ + O2 → 2 CO2 + 2 H2O + Protoporphyrinogen IX in the cytosol. Coproporphyrinogen Oxidase (O2 Required) (EC 1.3.3.3), encoded by HMPREF9977_RS10015.
- 3 O2 + 2 Protoporphyrinogen IX → 6 H2O + 2 Protoporphyrin in the cytosol. protoporphyrin hydrolase (EC 1.3.3.4), encoded by HMPREF9977_RS11010.
- Fe2+ + Protoporphyrin → 2 H+ + Protoheme in the cytosol. Ferrochelatase, Cytosol, encoded by HMPREF9977_RS11015.
- Farnesyl diphosphate + H2O + Protoheme → Heme O + Diphosphate in the cytosol. Heme O synthase (EC 2.5.1.-), encoded by HMPREF9977_RS07850.
- UroporphyrinogenI + 4 H+ → 4 CO2 + Coproporphyrinogen I in the cytosol. uroporphyrinogen decarboxylase (uroporphyrinogen I) (EC 4.1.1.37), encoded by HMPREF9977_RS11020.

Genes: HMPREF9977_RS10015, HMPREF9977_RS11015, HMPREF9977_RS00565, HMPREF9977_RS10370, HMPREF9977_RS07850, HMPREF9977_RS10385, HMPREF9977_RS10375, HMPREF9977_RS11010, HMPREF9977_RS10380, HMPREF9977_RS11020